Model Exported from COBRA Toolbox (emilpaulitz/PCM): MetaCyc:vitamin E biosynthesis (tocopherols)
Organism: Arabidopsis thaliana
8 reactions and 5 genes.

1. 4-hydroxyphenylpyruvate:oxygen oxidoreductase (hydroxylating,decarboxylating); 1.13.11.27 (R02521)
   O2, oxygen + 3-(4-Hydroxyphenyl)pyruvate → CO2, carbon dioxide + Homogentisate  (chloroplast)
   Genes: PDS1

2. phytyl-diphosphate:homogentisate phytyltransferase (decarboxylating) (R07500), EC 2.5.1.115
   [PR010401] Phytyl_diphosphate + Homogentisate → CO2, carbon dioxide + Diphosphate, Pyrophosphate + 2-Methyl-6-phytylquinol  (chloroplast)
   Genes: HPT1
   Note: Imported from aragem model, gpr from Uniprot

3. S-adenosyl-L-methionine:2-methyl-6-phytyl-1,4-benzoquinol C3-methyltransferase (R07501), EC 2.1.1.295
   S-Adenosylmethionine + 2-Methyl-6-phytylquinol ⇌ Adenosylhomocysteine + H+, proton + 2,3-Dimethyl-5-phytylquinol  (chloroplast)
   Genes: APG1

4. rxn07339 (R07508)
   S-Adenosylmethionine + beta-Tocopherol ⇌ Adenosylhomocysteine + H+, proton + alpha-Tocopherol  (chloroplast)
   Genes: unknown gene
   Note: Enzyme not yet characterized but beta-tocopherol can be produced and alpha-tocopherol is the most active vitamin E

5. gamma-tocopherol lyase (decyclizing) (R07502), EC 5.5.1.24
   2,3-Dimethyl-5-phytylquinol ⇌ gamma-Tocopherol  (chloroplast)
   Genes: VTE1

6. S-adenosyl-L-methionine:gamma-tocopherol 5-O-methyltransferase (R07236), EC 2.1.1.95
   S-Adenosylmethionine + gamma-Tocopherol → Adenosylhomocysteine + H+, proton + alpha-Tocopherol  (chloroplast)
   Genes: G-TMT
   Note: Imported from aragem model, gpr from Uniprot

7. delta-tocopherol lyase (decyclizing) (R07503), EC 5.5.1.24
   2-Methyl-6-phytylquinol ⇌ delta-Tocopherol  (chloroplast)
   Genes: VTE1

8. S-adenosyl-L-methionine:delta-tocopherol 5-O-methyltransferase (R07504), EC 2.1.1.95
   S-Adenosylmethionine + delta-Tocopherol → Adenosylhomocysteine + H+, proton + beta-Tocopherol  (chloroplast)
   Genes: G-TMT
   Note: Imported from aragem model, gpr from Uniprot